Path2Models BMID000000142284: Pantothenate and CoA biosynthesis
Organism: Streptomyces cattleya (strain ATCC 35852 / DSM 46488 / JCM 4925 / NBRC 14057 / NRRL 8057)
23 reactions and 45 genes.
The model assigns no subsystems; reactions are grouped by the KEGG pathway of their KEGG reaction, so a group may be only a fragment of its pathway. Arrows are two-way because the pipeline did not curate directions.

reaction | equation | compartment | EC | gene rule | PMID
MNXR392_i: pyruvate:pyruvate acetaldehydetransferase (decarboxylating) | H(+) + 2 pyruvate ⇌ CO(2) + 2-acetyllactate | intracellular | 2.2.1.6, 4.1.3.18 | SCATT_02010 or SCATT_43230 or SCATT_43240 or MetaCyc_GJCM_190_MONOMER or MetaCyc_GJCM_4375_MONOMER or MetaCyc_GJCM_4376_MONOMER | -
MNXR3145_i: 2,3-Dihydroxy-3-methylbutanoate:NADP+ oxidoreductase (isomerizing) | H(+) + 2-acetyllactate + NADPH ⇌ NADP(+) + 2,3-dihydroxy-3-methylbutanoate | intracellular | 1.1.1.86 | SCATT_43260 or MetaCyc_GJCM_4377_MONOMER | -
MNXR1535_i: 2,3-Dihydroxy-3-methylbutanoate hydro-lyase | 2,3-dihydroxy-3-methylbutanoate ⇌ H2O + 3-methyl-2-oxobutanoate | intracellular | 4.2.1.9 | SCATT_25870 or MetaCyc_GJCM_2613_MONOMER | -
MNXR32586_i: L-Valine:2-oxoglutarate aminotransferase | 3-methyl-2-oxobutanoate + L-glutamate ⇌ L-valine zwitterion + 2-oxoglutarate | intracellular | 2.6.1.42, 2.6.1.6 | SCATT_26820 or SCATT_43430 or SCATT_52770 or SCATT_33470 or SCATT_38520 or MetaCyc_GJCM_2709_MONOMER or MetaCyc_GJCM_4393_MONOMER | -
MNXR3626_i: 5,10-Methylenetetrahydrofolate:3-methyl-2-oxobutanoate hydroxymethyltransferase | (6R)-5,10-methylenetetrahydrofolate + H2O + 3-methyl-2-oxobutanoate ⇌ (6S)-5,6,7,8-tetrahydrofolate + 2-dehydropantoate | intracellular | 2.1.2.11 | SCATT_13470 or MetaCyc_GJCM_1343_MONOMER | -
MNXR1788_i: (R)-Pantoate:NADP+ 2-oxidoreductase | H(+) + NADPH + 2-dehydropantoate ⇌ NADP(+) + (R)-pantoate | intracellular | 1.1.1.169 | - | -
MNXR1810_i: 5,6-Dihydrouracil:NADP+ oxidoreductase | H(+) + uracil + NADPH ⇌ NADP(+) + 5,6-dihydrouracil | intracellular | 1.3.1.1, 1.3.1.2 | - | -
MNXR1580_i: 5,6-Dihydrouracil amidohydrolase | H2O + 5,6-dihydrouracil ⇌ H(+) + N-carbamoyl-beta-alaninate | intracellular | 3.5.2.2 | SCATT_48380 or MetaCyc_GJCM_4882_MONOMER | -
MNXR5290_i: N-Carbamoyl-beta-alanine amidohydrolase | 2 H(+) + H2O + N-carbamoyl-beta-alaninate ⇌ CO(2) + beta-alanine zwitterion + NH4(+) | intracellular | 3.5.1.6 | MetaCyc_GJCM_4880_MONOMER | -
MNXR4088_i: (R)-Pantoate:beta-alanine ligase (AMP-forming) | H(+) + diphosphate(3-) + AMP + (R)-pantothenate ⇌ beta-alanine zwitterion + ATP + (R)-pantoate | intracellular | 6.3.2.1 | SCATT_26120 or MetaCyc_GJCM_2640_MONOMER | -
MNXR855_i: L-aspartate 1-carboxy-lyase (beta-alanine-forming) | H(+) + L-aspartate(1-) ⇌ CO(2) + beta-alanine zwitterion | intracellular | 4.1.1.11, 4.1.1.15 | SCATT_p11640 or SCATT_p10810 or MetaCyc_GJCM_6530_MONOMER | -
MNXR6078_i: Pantothenate amidohydrolase | H2O + (R)-pantothenate ⇌ beta-alanine zwitterion + (R)-pantoate | intracellular | 3.5.1.22 | SCATT_26120 | -
MNXR4382_i: N-[(R)-4'-Phosphopantothenoyl]-L-cysteine carboxy-lyase | H(+) + N-[(R)-4-phosphonatopantothenoyl]-L-cysteinate ⇌ CO(2) + D-pantetheine 4'-phosphate | intracellular | 4.1.1.36 | SCATT_53450 or MetaCyc_GJCM_5395_MONOMER | -
MNXR5843_i: ATP:pantothenate 4'-phosphotransferase | H(+) + D-pantetheine 4'-phosphate + ADP ⇌ pantetheine + ATP | intracellular | 2.7.1.33, 2.7.1.34 | SCATT_26080 or SCATT_36220 | -
MNXR4514_i: ATP:pantetheine-4'-phosphate adenylyltransferase | H(+) + ATP + D-pantetheine 4'-phosphate ⇌ diphosphate(3-) + 3'-dephospho-CoA(2-) | intracellular | 2.7.7.3 | SCATT_43930 or MetaCyc_GJCM_4445_MONOMER | -
MNXR1772_i: ATP:dephospho-CoA 3'-phosphotransferase | H(+) + CoA + ADP ⇌ ATP + 3'-dephospho-CoA(2-) | intracellular | 2.7.1.24 | SCATT_11200 or MetaCyc_GJCM_1117_MONOMER | -
MNXR1773_i: Dephospho-CoA nucleotidohydrolase | H2O + 3'-dephospho-CoA(2-) ⇌ 2 H(+) + AMP + D-pantetheine 4'-phosphate | intracellular | 3.6.1.9 | SCATT_43930 | -
MNXR35616_i: [Acyl-carrier-protein] 4'-pantetheine-phosphohydrolase | H2O + holo-[acyl-carrier protein] ⇌ apo-[acyl-carrier protein] + D-pantetheine 4'-phosphate | intracellular | 3.1.4.14 | - | -
MNXR35618_i: CoA:apo-[acyl-carrier-protein] pantetheinephosphotransferase | CoA + apo-[acyl-carrier protein] ⇌ adenosine 3',5'-bisphosphate + holo-[acyl-carrier protein] | intracellular | 2.7.8.-, 2.7.8.7 | SCATT_36240 or SCATT_42560 or SCATT_42660 or SCATT_35650 or MetaCyc_GJCM_3607_MONOMER or MetaCyc_GJCM_3662_MONOMER or MetaCyc_GJCM_4305_MONOMER or MetaCyc_GJCM_4315_MONOMER | -
MNXR4401_i: (R)-4'-Phosphopantothenate:L-cysteine ligase | H(+) + diphosphate(3-) + AMP + N-[(R)-4-phosphonatopantothenoyl]-L-cysteinate ⇌ ATP + (R)-4'-phosphopantothenate + L-cysteine zwitterion | intracellular | 6.3.2.5 | SCATT_53450 | -
MNXR4400_i: (R)-4'-Phosphopantothenate:L-cysteine ligase | (R)-4'-phosphopantothenate + L-cysteine zwitterion + CTP(3-) ⇌ H(+) + diphosphate(3-) + CMP + N-[(R)-4-phosphonatopantothenoyl]-L-cysteinate | intracellular | 6.3.2.5 | SCATT_53450 or MetaCyc_GJCM_5395_MONOMER | -
MNXR15661_i: ATP:pantothenate 4'-phosphotransferase | H(+) + N-[(R)-4-phosphonatopantothenoyl]-L-cysteinate + ADP ⇌ ATP + N-[(R)-pantothenoyl]-L-cysteinate | intracellular | 2.7.1.33 | SCATT_26080 or SCATT_36220 | -
MNXR4362_i: ATP:pantothenate 4'-phosphotransferase | H(+) + (R)-4'-phosphopantothenate + ADP ⇌ ATP + (R)-pantothenate | intracellular | 2.7.1.33 | SCATT_26080 or SCATT_36220 or MetaCyc_GJCM_2637_MONOMER or MetaCyc_GJCM_3660_MONOMER | -

Genes: SCATT_48380, MetaCyc_GJCM_4882_MONOMER, SCATT_26820, SCATT_43430, SCATT_52770, SCATT_33470, SCATT_38520, MetaCyc_GJCM_2709_MONOMER, MetaCyc_GJCM_4393_MONOMER, SCATT_25870, MetaCyc_GJCM_2613_MONOMER, SCATT_02010, SCATT_43230, SCATT_43240, MetaCyc_GJCM_190_MONOMER, MetaCyc_GJCM_4375_MONOMER, MetaCyc_GJCM_4376_MONOMER, SCATT_26120, MetaCyc_GJCM_2640_MONOMER, SCATT_p11640, SCATT_p10810, MetaCyc_GJCM_6530_MONOMER, SCATT_11200, MetaCyc_GJCM_1117_MONOMER, SCATT_36240, SCATT_42560, SCATT_42660, SCATT_35650, MetaCyc_GJCM_3607_MONOMER, MetaCyc_GJCM_3662_MONOMER, MetaCyc_GJCM_4305_MONOMER, MetaCyc_GJCM_4315_MONOMER, SCATT_26080, SCATT_36220, SCATT_53450, MetaCyc_GJCM_5395_MONOMER, MetaCyc_GJCM_2637_MONOMER, MetaCyc_GJCM_3660_MONOMER, SCATT_13470, MetaCyc_GJCM_1343_MONOMER, SCATT_43260, MetaCyc_GJCM_4377_MONOMER, SCATT_43930, MetaCyc_GJCM_4445_MONOMER, MetaCyc_GJCM_4880_MONOMER